AGORA2 Bacillus cereus BAG5O 1: Zeatin biosynthesis
Organism: Bacillus cereus BAG5O 1
3 reactions and 3 genes.

reaction | equation | compartment | EC | gene rule | PMID
2-Isopentenyl-diphosphate:ATP delta2-isopentenyltransferase | ATP + Dimethylallyl diphosphate + H+ <-> Isopentenyladenosine-5-triphosphate + Diphosphate | cytosol | - | WP_002104269.1 or IEC_RS23540 | -
2-Isopentenyl-diphosphate:ADP delta2-isopentenyltransferase | ADP + Dimethylallyl diphosphate + H+ <-> Isopnetenyladenosine-5-diphosphate + Diphosphate | cytosol | - | WP_002104269.1 or IEC_RS23540 | -
Thiazole tautomerase (TenI) | 2-[(2R,5Z)-2-Carboxy-4-methylthiazol-5(2H)-ylidene]ethyl phosphate <-> 4-Methyl-5-[2-(phosphonooxy)ethyl]-1,3-thiazole-2-carboxylate | cytosol | - | 1053188.3.10_3.peg | -

Genes: WP_002104269.1, IEC_RS23540, 1053188.3.10_3.peg